SRR9219822.asm1 (Gibbons-Lab/2021_microbiome_course_data): Purine metabolism (De novo)
Organism: an organism or community that the file does not name
3 reactions and 4 genes.
The model file names no subsystems; reactions are grouped by the subsystem or pathway that their identifiers have in BiGG, VMH, KEGG or MetaCyc, so a group may be only a fragment of its pathway.

1. Phosphoribosylamine---glycine ligase (PPRGL), EC 6.3.4.13
   ATP + Glycine + 5-Phospho-beta-D-ribosylamine <-> ADP + N1-(5-Phospho-D-ribosyl)glycinamide + H+ + Phosphate  (cytosol)
   Genes: k141_191_27

2. Phosphoribosylformylglycinamidine cyclo-ligase (PRFGCL), EC 6.3.3.1
   ATP + 2-(Formamido)-N1-(5-phospho-D-ribosyl)acetamidine -> ADP + 5-amino-1-(5-phospho-D-ribosyl)imidazole + Phosphate + H+  (cytosol)
   Genes: k141_165_42

3. Phosphoribosylaminoimidazole carboxylase  ATP dependent (AIRC1)
   5-amino-1-(5-phospho-D-ribosyl)imidazole + ATP + CO2 + H2O -> 5-amino-1-(5-phospho-D-ribosyl)imidazole-4-carboxylate + ADP + 2 H+ + Phosphate  (cytosol)
   Genes: k141_126_10 and k141_126_11